One subsystem of myb71 (jotech/gapseq), a genome-scale metabolic model of an organism or community that the file does not name: 5 reactions and 22 genes.

1. (S)-malate:NAD+ oxidoreductase (decarboxylating), EC 1.1.1.38
   NAD + L-Malate => CO2 + Pyruvate + NADH  (cytosol)
   Genes: MYb71_1_1418 or MYb71_1_156

2. oxaloacetate carboxy-lyase (pyruvate-forming), EC 1.1.1.40
   H+ + Oxaloacetate => CO2 + Pyruvate  (cytosol)
   Genes: MYb71_1_1418 or MYb71_1_156 or MYb71_1_2306 or MYb71_2_551

3. Acetaldehyde:NADP+ oxidoreductase, EC 1.2.1.4
   H2O + NADP + Acetaldehyde => 2 H+ + NADPH + Acetate  (cytosol)
   Genes: MYb71_1_209 or MYb71_1_2136 or MYb71_1_215 or MYb71_1_2166 or MYb71_1_2357 or MYb71_1_2579 or MYb71_1_410 or MYb71_1_601 or MYb71_1_948 or MYb71_2_1016 or MYb71_2_1409 or MYb71_2_1903 or MYb71_2_2113 or MYb71_2_260 or MYb71_2_451 or MYb71_2_757 or MYb71_2_917

4. Carnitine:NAD+ 3-oxidoreductase, EC 1.1.1.108
   NAD + Carnitine <=> H+ + NADH + 3-Dehydrocarnitine  (cytosol)
   Genes: MYb71_2_1811

5. 6-Oxohexanoate:NADP oxidoreductase, EC 1.2.1.4
   H2O + NADP + 6-Oxohexanoate <=> 2 H+ + NADPH + Adipate  (cytosol)
   Genes: MYb71_1_209 or MYb71_1_2136 or MYb71_1_215 or MYb71_1_2166 or MYb71_1_2357 or MYb71_1_2579 or MYb71_1_410 or MYb71_1_601 or MYb71_1_948 or MYb71_2_1016 or MYb71_2_1409 or MYb71_2_1903 or MYb71_2_2113 or MYb71_2_260 or MYb71_2_451 or MYb71_2_757 or MYb71_2_917

Subsystem: L-carnitine degradation III